Nitrogen metabolism in an organism or community that the file does not name
Subsystem of lane821s003037_bin.1.p (franciscozorrilla/soil_auxo), a genome-scale metabolic model of an organism or community that the file does not name. It holds 11 reactions and 8 genes.
The model file names no subsystems; reactions are grouped by the subsystem or pathway that their identifiers have in BiGG, VMH, KEGG or MetaCyc, so a group may be only a fragment of its pathway.

1. Agmatine deaminase, EC 3.5.3.12
   Agmatine + H2O → N-Carbamoylputrescine + Ammonium  (cytosol)

2. N-carbamoylputrescine amidohydrolase
   N-Carbamoylputrescine + 2 H2O + H+ → Bicarbonate + Ammonium + Putrescine  (cytosol)
   Genes: NODE_27_length_45741_cov_549_127913_19

3. Urea carboxylase, EC 6.3.4.6
   ATP + Bicarbonate + Urea ⇌ ADP + Allophanate + H+ + Phosphate  (cytosol)
   Genes: NODE_3_length_614506_cov_532_112420_452

4. Allophanate hydrolase, EC 3.5.1.54
   Allophanate + H2O + 3 H+ → 2 CO2 + 2 Ammonium  (cytosol)
   Genes: NODE_3_length_614506_cov_532_112420_452

5. Allantoinase, EC 3.5.2.5
   Allantoin + H2O → Allantoate + H+  (cytosol)
   Genes: NODE_18_length_121776_cov_490_178761_6 or NODE_23_length_56749_cov_489_963103_45

6. NADH:flavorubredoxin oxidoreductase, EC 1.7.1.14
   H+ + NADH + 2 Nitric oxide → H2O + Nitrous oxide + NAD+  (cytosol)
   Genes: NODE_2_length_962500_cov_392_944543_528

7. Nitric oxide dioxygenase, EC 1.14.12.17
   NADH + 2 Nitric oxide + 2 O2 → H+ + NAD+ + 2 Nitrate  (cytosol)
   Genes: NODE_8_length_315324_cov_502_673148_105

8. Nitric oxide dioxygenase, EC 1.14.12.17
   NADPH + 2 Nitric oxide + 2 O2 → H+ + NADP+ + 2 Nitrate  (cytosol)
   Genes: NODE_8_length_315324_cov_502_673148_105

9. Nitrite Reductase (Ubiquinole-8, periplasm)
   2 H+ [periplasm] + Nitrite [periplasm] + 3 Ubiquinol-8 [cytosol] → 2 H2O [periplasm] + Ammonium [periplasm] + 3 Ubiquinone-8 [cytosol]

10. Phenethylamine oxidase, EC 1.4.3.21, 1.4.3.22, 1.4.3.4, 1.4.3.6
   H2O + O2 + Phenethylamine → Hydrogen peroxide + Ammonium + Phenylacetaldehyde  (periplasm)
   Genes: NODE_1_length_1559792_cov_424_645268_959

11. Ureidoglycolate hydrolase, EC 3.5.1.116, 3.5.3.19
   H2O + 2 H+ + (-)-Ureidoglycolate → CO2 + Glyoxylate + 2 Ammonium  (cytosol)
   Genes: NODE_18_length_121776_cov_490_178761_4

Genes: NODE_18_length_121776_cov_490_178761_6, NODE_23_length_56749_cov_489_963103_45, NODE_3_length_614506_cov_532_112420_452, NODE_27_length_45741_cov_549_127913_19, NODE_2_length_962500_cov_392_944543_528, NODE_8_length_315324_cov_502_673148_105, NODE_1_length_1559792_cov_424_645268_959, NODE_18_length_121776_cov_490_178761_4